A KEGG organism pathway
Organism: Lactococcus lactis subsp. cremoris NZ9000 (Prokaryotes > Bacteria > Bacilli > Lactococcus)
Genes are placed on KEGG's reference pathway by orthology. The organism may not use every step.

## Interactions and regulation (reference wiring, genes placed by orthology)
  Key: -> activation, -| inhibition, => induced expression, =| repressed expression, --- binding, -+- dissociation, ..> indirect effect, -/- lost interaction, ... state change.
  Oxygen -> LLNZ_03895 [ciaH]
  LLNZ_03895 [ciaH] -> LLNZ_03890 [ciaR] (phosphorylation)
  LLNZ_01430 [luxS] is linked to R-THMF (relation type not given)
  LLNZ_01670 [nisK] -> LLNZ_01675 [nisR] (phosphorylation)
  LLNZ_01675 [nisR] => LLNZ_01670 [nisK]; LLNZ_01675 [nisR]

## Genes
  LLNZ_01430: S-ribosylhomocysteinase [K07173; EC 4.4.1.21]
  LLNZ_05315: anthranilate synthase component I [K01657; EC 4.1.3.27]
  LLNZ_05320: anthranilate synthase component II [K01658; EC 4.1.3.27]
  LLNZ_00635: phospho-2-dehydro-3-deoxyheptonate aldolase [K01626; EC 2.5.1.54]
  LLNZ_06320: phospho-2-dehydro-3-deoxyheptonate aldolase [K01626; EC 2.5.1.54]
  LLNZ_06070: glutamate decarboxylase [K01580; EC 4.1.1.15]
  LLNZ_06065: putative glutamate/gamma-aminobutyrate antiporter [K20265]
  LLNZ_10130: putative AMP-binding enzyme [K01897; EC 6.2.1.3]
  LLNZ_07880: riboflavin biosynthesis protein RibD [K11752; EC 3.5.4.26, 1.1.1.193]
  LLNZ_09980: hypothetical protein [K09936]
  LLNZ_03895: sensor protein kinase kinF [K14982; EC 2.7.13.3]
  LLNZ_03890: DNA-binding response regulator [K14983]
  LLNZ_02620: peptide binding protein [K15580]
  LLNZ_01895: dipeptide-binding protein precursor [K15580]
  LLNZ_01910: dipeptide transport system permease protein dppB [K15581]
  LLNZ_01915: peptide/nickel transport system permease protein [K15582]
  LLNZ_01920: dipeptide transport ATP-binding protein dppD [K15583]
  LLNZ_01925: dipeptide transport ATP-binding protein dppF [K10823]
  LLNZ_12545: competence regulator ComX [K12296]
  LLNZ_00340: HTH-type transcriptional regulator [K20373]
  LLNZ_10425: ABC-type oligopeptide transport system, periplasmic component [K02035]
  LLNZ_03645: oligopeptide-binding protein oppA precursor [K02035]
  LLNZ_07530: putative di/Tri-peptide binding protein precursor [K02035]
  LLNZ_10435: peptide transport system permease protein oppB2 [K02033]
  LLNZ_03635: peptide transport system permease protein oppB [K02033]
  LLNZ_07520: putative di/Tri-peptide transport system permease protein [K02033]
  LLNZ_10430: oligopeptide ABC transporter, permease protein [K02034]
  LLNZ_03640: oligopeptide ABC transporter, permease protein [K02034]
  LLNZ_07515: putative di/Tri-peptide transport system permease protein [K02034]
  LLNZ_03625: oligopeptide transport ATP-binding protein oppD [K02031]
  LLNZ_07510: putative di/Tri-peptide transport ATP-binding protein [K02031]
  LLNZ_03630: oligopeptide transport ATP-binding protein oppF [K02032]
  LLNZ_07525: putative di/Tri-peptide transport ATP-binding protein [K02032]
  LLNZ_02780: OxaA-like protein precursor [K03217]
  LLNZ_00755: preprotein translocase subunit [K03217]
  secE (LLNZ_12340): preprotein translocase subunit SecE [K03073]
  secG (LLNZ_08170): preprotein translocase subunit SecG [K03075]
  secY (LLNZ_12200): preprotein translocase subunit SecY [K03076]
  LLNZ_12490: preprotein translocase subunit YajC [K03210]
  LLNZ_00630: preprotein translocase subunit SecA [K03070; EC 7.4.2.8]
  LLNZ_09010: signal recognition particle-docking protein [K03110]
  LLNZ_04520: signal recognition particle protein [K03106; EC 3.6.5.4]
  LLNZ_01670: Nisin biosynthesis two-component system, sensor histidine kinase NisK [K20487; EC 2.7.13.3]
  LLNZ_01675: Nisin biosynthesis two-component system, response regulator NisR [K20488]

Name of this pathway: Quorum sensing - Lactococcus lactis subsp. cremoris NZ9000
KEGG pathway lln02024
Class: Cellular Processes > Cellular community - prokaryotes
